# Ubiquinone and other terpenoid-quinone biosynthesis - Paenibacillus sp. FSL R5-0912
KEGG pathway paeq00130
Organism: Paenibacillus sp. FSL R5-0912 (Prokaryotes > Bacteria > Bacilli > Paenibacillus)
Projected from a reference pathway through KEGG orthologs, so not all of it need apply to this organism.
Class: Metabolism > Metabolism of cofactors and vitamins

Menaquinone biosynthesis, futalosine pathway (module M00930, partly present):
(1) Chorismate => 3-[(1-Carboxyvinyl)oxy]benzoate. Chorismate <=> 3-[(1-Carboxyvinyl)oxy]benzoate + H2O (R10666, EC 4.2.1.151). Catalysed by chorismate dehydratase: R50912_21925.
(2) 3-[(1-Carboxyvinyl)oxy]benzoate => 6-Amino-6-deoxyfutalosine. S-Adenosyl-L-methionine + 3-[(1-Carboxyvinyl)oxy]benzoate + H2O <=> 6-Amino-6-deoxyfutalosine + L-Methionine + HCO3- (R10667, EC 2.5.1.120). Catalysed by aminodeoxyfutalosine synthase: R50912_28520.
(3) 6-Amino-6-deoxyfutalosine => Futalosine. Reaction R10695. No gene is listed for this step.
(4) Futalosine => Dehypoxanthine futalosine. Futalosine + H2O <=> Dehypoxanthine futalosine + Hypoxanthine (R08587, EC 3.2.2.26). Catalysed by futalosine hydrolase: R50912_32460.
(5) Dehypoxanthine futalosine => Cyclic dehypoxanthine futalosine. Dehypoxanthine futalosine + S-Adenosyl-L-methionine <=> Cyclic dehypoxanthine futalosine + 5'-Deoxyadenosine + L-Methionine (R08588, EC 1.21.98.1). Catalysed by cyclic dehypoxanthinyl futalosine synthase: R50912_09700.
(6) Cyclic dehypoxanthine futalosine => 1,4-Dihydroxy-6-naphthoate. Cyclic dehypoxanthine futalosine <=> 1,4-Dihydroxy-6-naphthoate + Glycerone (R08589, EC 4.1.99.29). Catalysed by 5,8-dihydroxy-2-naphthoate synthase: R50912_32465.

Further reactions:
4-Hydroxybenzoate + all-trans-Polyprenyl diphosphate => 4-Hydroxy-3-polyprenylbenzoate. all-trans-Polyprenyl diphosphate + 4-Hydroxybenzoate <=> 4-Hydroxy-3-polyprenylbenzoate + Diphosphate (R05000, EC 2.5.1.39). Catalysed by 4-hydroxybenzoate polyprenyltransferase: R50912_02595, R50912_21935.
2-Methoxy-6-all-trans-polyprenyl-1,4-benzoquinol => 5-Methoxy-2-methyl-3-(all-trans-polyprenyl)benzene-1,4-diol. S-Adenosyl-L-methionine + 2-Methoxy-6-all-trans-polyprenyl-1,4-benzoquinol <=> S-Adenosyl-L-homocysteine + 5-Methoxy-2-methyl-3-(all-trans-polyprenyl)benzene-1,4-diol (R09737, EC 2.1.1.201). Catalysed by demethylmenaquinone methyltransferase / 2-methoxy-6-polyprenyl-1,4-benzoquinol methylase: R50912_21940.
1,4-Dihydroxy-2-naphthoate + all-trans-Polyprenyl diphosphate => Demethylmenaquinol. all-trans-Polyprenyl diphosphate + 1,4-Dihydroxy-2-naphthoate <=> Demethylmenaquinol + Diphosphate + CO2 (R10757, EC 2.5.1.74). Catalysed by 1,4-dihydroxy-2-naphthoate polyprenyltransferase: R50912_32195.
Demethylmenaquinol => Menaquinol. Demethylmenaquinol + S-Adenosyl-L-methionine <=> Menaquinol + S-Adenosyl-L-homocysteine (R09736, EC 2.1.1.163). Catalysed by demethylmenaquinone methyltransferase / 2-methoxy-6-polyprenyl-1,4-benzoquinol methylase: R50912_21940.
4-Hydroxy-3-polyprenylbenzoate => 2-Polyprenylphenol. 2-Polyprenylphenol + CO2 <=> 4-Hydroxy-3-polyprenylbenzoate (R04985, EC 4.1.1.98). Catalysed by 4-hydroxy-3-polyprenylbenzoate decarboxylase: R50912_11510; flavin prenyltransferase: R50912_21930, R50912_29265.
Phylloquinone => Phylloquinol. Phylloquinone + NADH + H+ <=> Phylloquinol + NAD+ (R03816, EC 1.6.5.2). Catalysed by NAD(P)H dehydrogenase (quinone): R50912_33065; NAD(P)H dehydrogenase (quinone): R50912_03125, R50912_16470, R50912_33055.
Menaquinone => Menaquinol. Menaquinone + H+ + NADH <=> Menaquinol + NAD+ (R02964, EC 1.6.5.2). Catalysed by NAD(P)H dehydrogenase (quinone): R50912_33065; NAD(P)H dehydrogenase (quinone): R50912_03125, R50912_16470, R50912_33055.
2-Polyprenyl-6-methoxy-1,4-benzoquinone + S-Adenosyl-L-methionine <=> 2-Polyprenyl-3-methyl-6-methoxy-1,4-benzoquinone + S-Adenosyl-L-homocysteine (R08774). Catalysed by demethylmenaquinone methyltransferase / 2-methoxy-6-polyprenyl-1,4-benzoquinol methylase: R50912_21940.

Other genes on the map:
R50912_32185: 1,4-dihydroxy-2-naphthoate prenyltransferase
